Path2Models BMID000000142293: Phenylalanine, tyrosine and tryptophan biosynthesis
Organism: Streptococcus pneumoniae gamPNI0373
22 reactions and 18 genes.
The model assigns no subsystems; reactions are grouped by the KEGG pathway of their KEGG reaction, so a group may be only a fragment of its pathway. Arrows are two-way because the pipeline did not curate directions.

- H2O + D-glyceraldehyde 3-phosphate + L-tryptophan zwitterion <=> L-serine + (1S,2R)-1-C-(indol-3-yl)glycerol 3-phosphate(2-) in the intracellular. L-serine hydro-lyase [adding 1-C-(indol-3-yl)glycerol 3-phosphate; L-tryptophan and glyceraldehyde-3-phosphate-forming] (EC 4.2.1.20), encoded by HMPREF1038_01785 or HMPREF1038_01786.
- indole + D-glyceraldehyde 3-phosphate <=> (1S,2R)-1-C-(indol-3-yl)glycerol 3-phosphate(2-) in the intracellular. (1S,2R)-1-C-(indol-3-yl)glycerol 3-phosphate D-glyceraldehyde-3-phosphate-lyase (EC 4.1.2.8, 4.2.1.20), encoded by HMPREF1038_01785.
- H(+) + 1-(2-carboxylatophenylamino)-1-deoxy-D-ribulose 5-phosphate(3-) <=> CO(2) + H2O + (1S,2R)-1-C-(indol-3-yl)glycerol 3-phosphate(2-) in the intracellular. 1-(2-Carboxyphenylamino)-1-deoxy-D-ribulose-5-phosphate carboxy-lyase(cyclizing) (EC 4.1.1.48), encoded by HMPREF1038_01788.
- H(+) + prephenate <=> CO(2) + H2O + keto-phenylpyruvate in the intracellular. prephenate hydro-lyase (decarboxylating; phenylpyruvate-forming) (EC 1.3.1.12, 4.2.1.51, 4.2.1.91), encoded by HMPREF1038_01357.
- H(+) + L-arogenate(1-) <=> CO(2) + H2O + L-phenylalanine in the intracellular. L-arogenate hydro-lyase (decarboxylating; L-phenylalanine-forming) (EC 4.2.1.51, 4.2.1.91), encoded by HMPREF1038_01357.
- prephenate + NAD(+) <=> NADH(2-) + CO(2) + 3-(4-hydroxyphenyl)pyruvate in the intracellular. Prephenate:NAD+ oxidoreductase(decarboxylating) (EC 1.3.1.12, 1.3.1.43, 1.3.1.52), encoded by HMPREF1038_01361.
- CO(2) + 3-(4-hydroxyphenyl)pyruvate + NADPH <=> NADP(+) + prephenate in the intracellular. Prephenate:NADP+ oxidoreductase(decarboxylating) (EC 1.3.1.13, 1.3.1.43), encoded by HMPREF1038_01361.
- H(+) + NADPH + 3-Dehydroshikimate <=> NADP(+) + shikimate in the intracellular. Shikimate:NADP+ 3-oxidoreductase (EC 1.1.1.25, 1.1.1.282), encoded by HMPREF1038_01364.
- H(+) + 3-phosphoshikimate + ADP <=> ATP + shikimate in the intracellular. ATP:shikimate 3-phosphotransferase (EC 2.7.1.71), encoded by HMPREF1038_01358.
- 3-Dehydroshikimate + pyrroloquinoline quinol(3-) <=> pyrroloquinoline quinone + shikimate in the intracellular. Shikimate:pyrroloquinoline-quinone 3-oxidoreductase (EC 1.1.5.8, 1.1.99.25), encoded by HMPREF1038_01364.
- H(+) + NADH(2-) + 3-Dehydroshikimate <=> shikimate + NAD(+) in the intracellular. shikimate:NAD+ 3-oxidoreductase (EC 1.1.1.-, 1.1.1.25, 1.1.1.282), encoded by HMPREF1038_01364.
- chorismate(2-) <=> prephenate in the intracellular. Chorismate pyruvatemutase (EC 5.4.99.5), encoded by HMPREF1038_01302.
- H2O + L-tryptophan zwitterion <=> indole + L-serine in the intracellular. L-serine hydro-lyase (adding indole; L-tryptophan-forming) (EC 4.2.1.122, 4.2.1.20), encoded by HMPREF1038_01786 or HMPREF1038_01785.
- H2O + D-erythrose 4-phosphate(2-) + phosphoenolpyruvate <=> 7-phospho-2-dehydro-3-deoxy-D-arabino-heptonate + phosphate in the intracellular. Phosphoenolpyruvate:D-erythrose-4-phosphate C-(1-carboxyvinyl)transferase (phosphate hydrolysing, 2-carboxy-2-oxoethyl-forming) (EC 2.5.1.54, 4.1.2.15), encoded by HMPREF1038_01680 or HMPREF1038_01681.
- (-)-3-dehydroquinate + phosphate <=> 7-phospho-2-dehydro-3-deoxy-D-arabino-heptonate in the intracellular. 2-Dehydro-3-deoxy-D-arabino-heptonate 7-phosphate phosphate-lyase (cyclyzing) (EC 4.2.3.4, 4.6.1.3), encoded by HMPREF1038_01363.
- anthranilate + 5-phosphoribosyl diphosphate <=> diphosphate(3-) + N-(5-phosphonato-beta-D-ribosyl)anthranilate in the intracellular. N-(5-Phospho-D-ribosyl)anthranilate:pyrophosphate phosphoribosyl-transferase (EC 2.4.2.18), encoded by HMPREF1038_01789.
- N-(5-phosphonato-beta-D-ribosyl)anthranilate <=> 1-(2-carboxylatophenylamino)-1-deoxy-D-ribulose 5-phosphate(3-) in the intracellular. N-(5-Phospho-beta-D-ribosyl)anthranilate ketol-isomerase (EC 5.3.1.24), encoded by HMPREF1038_01787.
- H(+) + anthranilate + H2O + pyruvate <=> NH4(+) + chorismate(2-) in the intracellular. chorismate pyruvate-lyase (amino-accepting; anthranilate-forming) (EC 4.1.3.27), encoded by HMPREF1038_01790 or HMPREF1038_01791.
- chorismate(2-) + phosphate <=> 5-O-(1-carboxylatovinyl)-3-phosphonatoshikimate in the intracellular. 5-O-(1-Carboxyvinyl)-3-phosphoshikimate phosphate-lyase (chorismate-forming) (EC 4.2.3.5), encoded by HMPREF1038_01362.
- 3-phosphoshikimate + phosphoenolpyruvate <=> 5-O-(1-carboxylatovinyl)-3-phosphonatoshikimate + phosphate in the intracellular. Phosphoenolpyruvate:3-phosphoshikimate 5-O-(1-carboxyvinyl)-transferase (EC 2.5.1.19), encoded by HMPREF1038_01359.
- H(+) + anthranilate + pyruvate + L-glutamate <=> chorismate(2-) + L-glutamine zwitterion in the intracellular. Chorismate pyruvate-lyase (amino-accepting) (EC 4.1.3.27), encoded by HMPREF1038_01790 or HMPREF1038_01791.
- H2O + 3-Dehydroshikimate <=> (-)-3-dehydroquinate in the intracellular. 3-Dehydroquinate hydro-lyase (EC 4.2.1.10), encoded by HMPREF1038_01365.

Genes: HMPREF1038_01785, HMPREF1038_01786, HMPREF1038_01680, HMPREF1038_01681, HMPREF1038_01362, HMPREF1038_01788, HMPREF1038_01787, HMPREF1038_01789, HMPREF1038_01790, HMPREF1038_01791, HMPREF1038_01302, HMPREF1038_01357, HMPREF1038_01361, HMPREF1038_01359, HMPREF1038_01358, HMPREF1038_01364, HMPREF1038_01365, HMPREF1038_01363